TCA Cycle in Plasmodium falciparum 3D7
Subsystem of pfal (Chenmengpin/computational-biology), a genome-scale metabolic model of Plasmodium falciparum 3D7. It holds 12 reactions and 17 genes.

reaction | equation | compartment | EC | gene rule | PMID
ACONTa: aconitase(half-reactionA,Citratehydro-lyase) | Citrate <-> cis-Aconitate + H2O | cytosol | 4.2.1.3 | IRP [PF3D7_1342100] | -
ACONTb: aconitase(half-reactionB,Isocitratehydro-lyase) | cis-Aconitate + H2O <-> Isocitrate | cytosol | 4.2.1.3 | IRP [PF3D7_1342100] | -
CSmr: citratesynthase,reversible | Acetyl-CoA + H2O + Oxaloacetate <-> Citrate + CoenzymeA + H+ | mitochondrion | - | PF3D7_1022500 or PF3D7_0609200 | -
ACONT2m: aconitatehydratase,mitochondrial | Citrate <-> cis-Aconitate + H2O | mitochondrion | - | IRP [PF3D7_1342100] | -
ACONTbm: aconitase(half-reactionB,Isocitratehydro-lyase) | cis-Aconitate + H2O <-> Isocitrate | mitochondrion | - | IRP [PF3D7_1342100] | -
ICDHyrm: Isocitrate dehydrogenase(NADP+) | Isocitrate + Nicotinamide adenine dinucleotidephosphate <-> 2-Oxoglutarate + CO2 + Nicotinamide adenine dinucleotide phosphate-reduced | mitochondrion | - | IDH [PF3D7_1345700] | -
AKGDm: 2-oxoglutarate dehydrogenase | 2-Oxoglutarate + CoenzymeA + Nicotinamide adenine dinucleotide -> CO2 + Nicotinamide adenine dinucleotide-reduced + Succinyl-CoA | mitochondrion | 1.2.1.52, 1.2.4.2, 1.8.1.4 | ((KDH [PF3D7_0820700]) or (BCKDHA [PF3D7_1312600])) and (PF3D7_1320800) and ((aLipDH [PF3D7_0815900]) or (LPD1 [PF3D7_1232200])) | -
SUCOAS1m: Succinate--CoAligase(GDP-forming) | CoenzymeA + GTP + Succinate <-> GDP + Phosphate + Succinyl-CoA | mitochondrion | 6.2.1.4 | (PF3D7_1437700 or SCS-beta [PF3D7_1431600]) and SCS-alpha [PF3D7_1108500] | -
SUCOASm: Succinate--CoAligase(ADP-forming) | ATP + CoenzymeA + Succinate <-> ADP + Phosphate + Succinyl-CoA | mitochondrion | 6.2.1.5 | (PF3D7_1437700 or SCS-beta [PF3D7_1431600]) and SCS-alpha [PF3D7_1108500] | -
MDH: malate dehydrogenase | L-Malate + Nicotinamide adenine dinucleotide <-> H+ + Nicotinamide adenine dinucleotide-reduced + Oxaloacetate | cytosol | 1.1.1.299, 1.1.1.37 | MDH [PF3D7_0618500] | -
SUCD2-u8m: succinate dehydrogenase(ubiquinone-8),mitochondrial | Ubiquinone-8 + Succinate <-> Fumarate + Ubiquinol-8 | mitochondrion | - | SDHA [PF3D7_1034400] and SDHB [PF3D7_1212800] and SDH3 [PF3D7_0611100] | -
FUMm: fumarase,mitochondrial | Fumarate + H2O <-> L-Malate | mitochondrion | 4.2.1.2 | FH [PF3D7_0927300] | -

Genes: IRP, KDH, BCKDHA, PF3D7_1320800, aLipDH, LPD1, PF3D7_1022500, PF3D7_0609200, FH, IDH, MDH, SDHA, SDHB, SDH3, PF3D7_1437700, SCS-beta, SCS-alpha